C_beijerinckii_13821 (DriesClose/Validation-PaRMMoSaHN): L-methionine degradation II
Organism: an organism or community that the file does not name
4 reactions and 5 genes.

reaction | equation | compartment | EC | gene rule | PMID
L-methionine methanethiol-lyase (deaminating;2-oxobutanoate-forming) | H2O + L-Methionine → NH3 + MTTL + 2-Oxobutyrate | cytosol | 4.4.1.11 | EGBHEG_14115 or EGBHEG_16955 or EGBHEG_23870 or EGBHEG_23875 or EGBHEG_25975 | -
Selenomethionine methanethiol-lyase (deaminating) | H2O + Selenomethionine ⇌ NH3 + 2-Oxobutyrate + Methaneselenol | cytosol | 4.4.1.1, 4.2.1.15 | EGBHEG_14115 or EGBHEG_16955 or EGBHEG_23870 or EGBHEG_23875 or EGBHEG_25975 | -
L-methionine methanethiol-lyase | L-Methionine ⇌ MTTL + 2-Aminobut-2-enoate | cytosol | 4.4.1.11 | EGBHEG_14115 or EGBHEG_16955 or EGBHEG_23870 or EGBHEG_23875 or EGBHEG_25975 | -
2-Aminobut-2-enoate aminohydrolase (spontaneous) | H2O + 2-Aminobut-2-enoate → NH3 + 2-Oxobutyrate | cytosol | 4.4.1.1, 4.2.1.15 | EGBHEG_14115 or EGBHEG_16955 or EGBHEG_23870 or EGBHEG_23875 or EGBHEG_25975 | -